One subsystem of AGORA2 Staphylococcus aureus M1188, a genome-scale metabolic model of Staphylococcus aureus M1188, version 2.01: 24 reactions and 12 genes.

reaction | equation | compartment | EC | gene rule | PMID
Hydroxybenzoate octaprenyltransferase | 4-hydroxybenzoate + all-trans-Octaprenyl diphosphate → 3-Octaprenyl-4-hydroxybenzoate + Diphosphate | cytosol | 2.5.1.39 | - | -
Octaprenyl-hydroxybenzoate decarboxylase | 3-Octaprenyl-4-hydroxybenzoate + proton → 2-Octaprenylphenol + Carbon dioxide | cytosol | 4.1.1.- | - | -
2-Octaprenylphenol hydroxylase (anaerobic) | 2-Octaprenylphenol + 2 ATP + 3 Water + Nicotinamide adenine dinucleotide → 2-Octaprenyl-6-hydroxyphenol + 2 ADP + 3 proton + Nicotinamide adenine dinucleotide - reduced + 2 hydrogenphosphate | cytosol | - | - | -
2-octaprenyl-6-hydroxyphenol methylase | 2-Octaprenyl-6-hydroxyphenol + S-Adenosyl-L-methionine → 2-Octaprenyl-6-methoxyphenol + S-Adenosyl-L-homocysteine + proton | cytosol | 2.1.1.222, 2.1.1.64 | - | -
2-octaprenyl-6-methoxyphenol hydroxylase (anaerobic) | 2-Octaprenyl-6-methoxyphenol + 2 ATP + 3 Water + Nicotinamide adenine dinucleotide → 2-Octaprenyl-6-methoxy-1,4-benzoquinol + 2 ADP + 3 proton + Nicotinamide adenine dinucleotide - reduced + 2 hydrogenphosphate | cytosol | 1.14.13.- | - | -
2-Octaprenyl-6-methoxy-benzoquinol methylase | 2-Octaprenyl-6-methoxy-1,4-benzoquinol + S-Adenosyl-L-methionine → 2-Octaprenyl-3-methyl-6-methoxy- 1,4-benzoquinol + S-Adenosyl-L-homocysteine + proton | cytosol | 2.1.1.201 | - | -
2-Octaprenyl-3-methyl-6-methoxy-1,4-benzoquinol hydroxylase (anaerobic) | 2-Octaprenyl-3-methyl-6-methoxy- 1,4-benzoquinol + 2 ATP + 3 Water + Nicotinamide adenine dinucleotide → 2-Octaprenyl-3-methyl-5-hydroxy-6-methoxy-1,4-benzoquinol + 2 ADP + 3 proton + Nicotinamide adenine dinucleotide - reduced + 2 hydrogenphosphate | cytosol | 1.14.13.- | - | -
3-Dimethylubiquinonol 3-methyltransferase | 2-Octaprenyl-3-methyl-5-hydroxy-6-methoxy-1,4-benzoquinol + S-Adenosyl-L-methionine → S-Adenosyl-L-homocysteine + proton + Ubiquinol-8 | cytosol | 2.1.1.64 | - | -
S-adenosylmethione,2-demthylmenaquinone methyltransferase (menaquinone 7) | S-Adenosyl-L-homocysteine + Menaquinol 7 + Nicotinamide adenine dinucleotide phosphate → 2-Demethylmenaquinone 7 + S-Adenosyl-L-methionine + Nicotinamide adenine dinucleotide phosphate - reduced | cytosol | - | - | -
1,4-dihydroxy-2-naphthoate polyprenyltransferase | 2-Demethylmenaquinone 7 + Carbon dioxide + Nicotinamide adenine dinucleotide - reduced + Diphosphate → 1,4-Dihydroxy-2-naphthoate + all-trans-Heptaprenyl diphosphate + Nicotinamide adenine dinucleotide | cytosol | 2.5.1.74 | - | -
1,4-dihydroxy-2-naphthoate octaprenyltransferase | 1,4-Dihydroxy-2-naphthoate + all-trans-Octaprenyl diphosphate → 2-Demethylmenaquinone 8 + Carbon dioxide + proton + Diphosphate | cytosol | - | 1158473.3.493.peg | -
S-adenosylmethione:2-demthylmenaquinone methyltransferase (menaquinone 8) | 2-Demethylmenaquinone 8 + S-Adenosyl-L-methionine ⇌ S-Adenosyl-L-homocysteine + proton + Menaquinone 8 | cytosol | - | 1158473.3.929.peg or 1158473.3.2465.peg | -
1,4-dihydroxy-2-naphthoate octaprenyltransferase | 1,4-Dihydroxy-2-naphthoate + proton + all-trans-Octaprenyl diphosphate → 2-Demethylmenaquinol 8 + Carbon dioxide + Diphosphate | cytosol | 2.5.1.74 | - | -
S-adenosylmethione:2-demthylmenaquinole methyltransferase (menaquinone 8) | 2-Demethylmenaquinol 8 + S-Adenosyl-L-methionine → S-Adenosyl-L-homocysteine + proton + Menaquinol 8 | cytosol | 2.1.1.163 | - | -
2 succinyl 6 hydroxy 2 4 cyclohexadiene 1 carboxylate synthase | 2-Oxoglutarate + proton + Isochorismate ⇌ 2-Succinyl-6-hydroxy-2,4-cyclohexadiene-1-carboxylate + Carbon dioxide + Pyruvate | cytosol | 4.2.99.20, 2.2.1.9 | - | -
O-succinylbenzoate-CoA synthase | 2-Succinyl-6-hydroxy-2,4-cyclohexadiene-1-carboxylate → Water + o-Succinylbenzoate | cytosol | 4.2.1.- | 1158473.3.1314.peg | -
o-succinylbenzoate-CoA ligase | ATP + Coenzyme A + o-Succinylbenzoate → AMP + Diphosphate + O-Succinylbenzoyl-CoA | cytosol | 6.2.1.26 | 1158473.3.1315.peg | -
1,4-dihydroxy-2-naphthoyl-CoA synthase | proton + O-Succinylbenzoyl-CoA → 1,4-Dihydroxy-2-naphthoyl-CoA + Water | cytosol | - | U71_RS06600 | -
1,4-dihydroxy-2-naphthoyl-CoA hydrolase | 1,4-Dihydroxy-2-naphthoyl-CoA + Water → Coenzyme A + 1,4-Dihydroxy-2-naphthoate + proton | cytosol | - | 1158473.3.398.peg | -
naphthoate synthase | O-Succinylbenzoyl-CoA → Coenzyme A + 1,4-Dihydroxy-2-naphthoate | cytosol | 4.1.3.36 | 1158473.3.497.peg | -
4-hydroxybenzoate:pyruvate ligase, reversible | 4-hydroxybenzoate + Pyruvate ⇌ chorismate | cytosol | - | - | -
isochorismate synthase | chorismate ⇌ Isochorismate | cytosol | 5.4.99.6 | 1158473.3.494.peg | -
2-succinyl-5-enolpyruvyl-6-hydroxy-3-cyclohexene-1-carboxylic-acid synthase | 2-Oxoglutarate + proton + Isochorismate → 2-Succinyl-5-enolpyruvyl-6-hydroxy-3-cyclohexene-1-carboxylate + Carbon dioxide | cytosol | 2.2.1.9 | 1158473.3.495.peg | -
2-succinyl-6-hydroxy-2,4-cyclohexadiene-1-carboxylate synthase | 2-Succinyl-5-enolpyruvyl-6-hydroxy-3-cyclohexene-1-carboxylate → 2-Succinyl-6-hydroxy-2,4-cyclohexadiene-1-carboxylate + Pyruvate | cytosol | 4.2.99.20 | 1158473.3.496.peg or 1158473.3.791.peg | -

Subsystem: Ubiquinone and other terpenoid-quinone biosynthesis